pfal_Ook (Chenmengpin/computational-biology): Miscellaneous
Organism: Plasmodium falciparum 3D7
9 reactions and 3 genes.

- ATP -> cAMP + Diphosphate in the cytosol. adenylate cyclase (EC 4.6.1.1), encoded by ACalpha [PF3D7_1404600] or ACbeta [PF3D7_0802600].
- 1,5-Diaminopentane + O2 -> 5-Aminopentanoate + H+ + Ammonium in the cytosol. Cadaverine oxidase, no gene assigned.
- 5-Aminopentanoate + 2-Oxoglutarate <-> L-Glutamate + 5-Oxopentanoate in the cytosol. 5-aminopentanoate:2-oxoglutarate aminotransferase (EC 2.6.1.48), no gene assigned.
- 0.00463 N-(hexadecanoyl)-sphing-4-enine-1-phosphocholine [Golgi] + 1.4e-05 Triacylglycerol(18:0/18:1(9Z)/16:0)or1-palmitoyl-2-stearoyl-3-oleoyl-glycerol [cytosol] + 0.010863 phosphatidylcholine(plasmodium,C16:0,C18:0) [cytosol] + 0.010863 phosphatidylcholine(plasmodium,C16:0,C20:4) [cytosol] + 0.006549 phosphatidylethanolamine(plasmodium,C20:4,C20:4) [cytosol] + 0.0032 N-(octadecanoyl)-sphing-4-enine-1-phosphocholine [Golgi] + 0.003171 N-(tetracosanoyl)-sphing-4-enine-1-phosphocholine [Golgi] + 4e-05 1-hexadecanoyl-2,3-dioctadecanoyl-sn-glycerol [cytosol] + 1.4e-05 1,2-dioctadecanoyl-3-(9Z-octadecenoyl)-sn-glycerol [cytosol] + 3.2e-05 1-(9Z-octadecenoyl)-2,3-di-(9Z,12Z-octadecadienoyl)-sn-glycerol [cytosol] + 0.0001 pentaglutamylfolate(THF) [cytosol] + 0.209 L-Alanine [cytosol] + 0.194 L-Arginine [cytosol] + 0.287 L-Asparagine [cytosol] + 0.217 L-Aspartate [cytosol] + 32.369 ATP [cytosol] + 0.0001 CoenzymeA [cytosol] + 0.071 CTP [cytosol] + 0.073 L-Cysteine [cytosol] + 0.015 dATP [cytosol] + 0.011 dCTP [cytosol] + 0.011 dGTP [cytosol] + 0.015 dTTP [cytosol] + 0.0001 Flavinadeninedinucleotideoxidized [cytosol] + 0.0001 GDP-L-fucose [cytosol] + 0.0001 GDP-D-mannose [cytosol] + 0.13 L-Glutamine [cytosol] + 0.306 L-Glutamate [cytosol] + 0.262 Glycine [cytosol] + 0.0001 Reducedglutathione [cytosol] + 0.085 GTP [cytosol] + 32.369 H2O [cytosol] + 0.108 L-Histidine [cytosol] + 0.222 L-Isoleucine [cytosol] + 0.326 L-Leucine [cytosol] + 0.358 L-Lysine [cytosol] + 0.08 L-Methionine [cytosol] + 0.0001 Nicotinamideadeninedinucleotide [cytosol] + 0.0001 Nicotinamideadeninedinucleotidephosphate [cytosol] + 0.000572 phosphatidylinositol(plasmodium,C16:0,C16:0) [cytosol] + 0.000572 phosphatidylinositol(plasmodium,C16:0,C18:0) [cytosol] + 0.000572 phosphatidylinositol(plasmodium,C16:0,C18:1) [cytosol] + 0.000772 phosphatidylinositol(plasmodium,C18:0,C18:0) [cytosol] + 0.000772 phosphatidylinositol(plasmodium,C18:0,C18:1) [cytosol] + 0.001741 phosphatidylinositol(plasmodium,C18:1,C18:1) [cytosol] + 0.010863 phosphatidylcholine(plasmodium,C16:0,C16:0) [cytosol] + 0.010863 phosphatidylcholine(plasmodium,C16:0,C18:1) [cytosol] + 0.010863 phosphatidylcholine(plasmodium,C16:0,C18:2) [cytosol] + 0.017954 phosphatidylcholine(plasmodium,C18:1,C18:1) [cytosol] + 0.017954 phosphatidylcholine(plasmodium,C18:1,C18:2) [cytosol] + 0.015775 phosphatidylcholine(plasmodium,C18:2,C18:2) [cytosol] + 0.006724 phosphatidylethanolamine(plasmodium,C16:0,C16:0) [cytosol] + 0.006724 phosphatidylethanolamine(plasmodium,C16:0,C18:1) [cytosol] + 0.006724 phosphatidylethanolamine(plasmodium,C16:0,C18:2) [cytosol] + 0.007206 phosphatidylethanolamine(plasmodium,C18:1,C18:1) [cytosol] + 0.007206 phosphatidylethanolamine(plasmodium,C18:1,C18:2) [cytosol] + 0.008869 phosphatidylethanolamine(plasmodium,C18:2,C18:2) [cytosol] + 0.169 L-Phenylalanine [cytosol] + 0.0001 Protoheme [cytosol] + 0.143 L-Proline [cytosol] + 0.001543 phosphatidylserine(plasmodium,C18:0,C18:1) [cytosol] + 0.001543 phosphatidylserine(plasmodium,C18:0,C20:4) [cytosol] + 0.001231 phosphatidylserine(plasmodium,C18:1,C18:1) [cytosol] + 0.001231 phosphatidylserine(plasmodium,C18:1,C20:4) [cytosol] + 0.001451 phosphatidylserine(plasmodium,C20:4,C20:4) [cytosol] + 0.044 Putrescine [cytosol] + 0.0001 Pyridoxal5-phosphate [cytosol] + 0.32 L-Serine [cytosol] + 0.027 Spermidine [cytosol] + 0.0001 Thiaminediphosphate [cytosol] + 0.171 L-Threonine [cytosol] + 0.025 L-Tryptophan [cytosol] + 0.159 L-Tyrosine [cytosol] + 0.072 UTP [cytosol] + 0.208 L-Valine [cytosol] + 0.01 cardiolipin(plasmodium) [mitochondria] + 0.0001 lipoate(proteinbound) [mitochondria] + 0.0001 Ubiquinol-8 [mitochondria] + 0.133 mannosyl,phosphoethanolaminyl,trimannosyl-glucosaminyl-acylphosphatidylinositol(plasmodium,C18:0,C18:1,C16:0) [endoplasmic reticulum] -> 32.369 ADP [cytosol] + 32.369 H+ [cytosol] + 32.369 Phosphate [cytosol]. biomass, no gene assigned.
- Dihydroxyacetonephosphate -> Methylglyoxal + Phosphate in the cytosol. methylglyoxal synthase (EC 4.2.3.3), no gene assigned.
- Glyceraldehyde3-phosphate -> Methylglyoxal + Phosphate in the cytosol. methyglyoxylate synthase 2 (from g3p), no gene assigned.
- Glyceraldehyde3-phosphate -> Methylglyoxal + Phosphate in the apicoplast. methyglyoxylate synthase 2 (from g3p, apicoplast), no gene assigned.
- Dihydroxyacetonephosphate -> Methylglyoxal + Phosphate in the apicoplast. methylglyoxal synthase (apicoplast), no gene assigned.
- S-Adenosyl-L-methionine + N-Methyltyramine -> S-Adenosyl-L-homocysteine + H+ + Hordenine in the apicoplast. N-Methyltyramine methyltransferase (apicoplast), encoded by KsgA2 [PF3D7_1249900].